Biosynthesis of unsaturated fatty acids in Bartonella grahamii (strain as4aup)
Subsystem of Path2Models BMID000000140770, a genome-scale metabolic model of Bartonella grahamii (strain as4aup). It holds 5 reactions and 8 genes.
The model assigns no subsystems; reactions are grouped by the KEGG pathway of their KEGG reaction, so a group may be only a fragment of its pathway. Arrows are two-way because the pipeline did not curate directions.

1. R07765, EC 1.3.1.93
   H(+) + NADH(2-) + (2E)-Octadecenoyl-[acp] ⇌ Octadecanoyl-[acyl-carrier protein] + NAD(+)  (intracellular)
   Genes: Bgr_01270 or Bgr_04630

2. R07764, EC 4.2.1.134
   H2O + (2E)-Octadecenoyl-[acp] ⇌ 3-Hydroxyoctadecanoyl-[acp]  (intracellular)
   Genes: Bgr_07140

3. R07763, EC 1.1.1.100
   H(+) + 3-Oxostearoyl-[acp] + NADPH ⇌ 3-Hydroxyoctadecanoyl-[acp] + NADP(+)  (intracellular)
   Genes: Bgr_06180

4. R07759, EC 1.1.1.-, 1.1.1.211, 1.1.1.330
   H(+) + 3-oxooctadecanoyl-CoA(4-) + NADPH ⇌ 3-hydroxyoctadecanoyl-CoA(4-) + NADP(+)  (intracellular)
   Genes: Bgr_06180

5. R07762, EC 2.3.1.179, 2.3.1.199, 2.3.1.41
   CO(2) + 3-Oxostearoyl-[acp] + holo-[acyl-carrier protein] ⇌ carboxyacetyl-[acyl-carrier protein] + palmitoyl-[acyl-carrier protein]  (intracellular)
   Genes: Bgr_06200 or Bgr_11580 or Bgr_11590 or Bgr_01280

Genes: Bgr_01270, Bgr_04630, Bgr_07140, Bgr_06200, Bgr_11580, Bgr_11590, Bgr_01280, Bgr_06180